Biosynthesis of cofactors - Keratinibaculum paraultunense
KEGG pathway kpar01240
Organism: Keratinibaculum paraultunense (Prokaryotes > Bacteria > other Bacillota > Keratinibaculum)
The steps and any description are KEGG's general ones. This genome's genes are matched to them by orthology.
Class: Pathway map

Cobalamin biosynthesis, anaerobic, uroporphyrinogen III => sirohydrochlorin => cobyrinate a,c-diamide (module M00924, complete in this genome):
Step 1: Uroporphyrinogen III => Precorrin 2. 2 S-Adenosyl-L-methionine + Uroporphyrinogen III <=> 2 S-Adenosyl-L-homocysteine + Precorrin 2 (R03194, EC 2.1.1.107). Catalysed by uroporphyrinogen III methyltransferase / synthase: cobA (JL105_10220).
Step 2: Precorrin 2 => Sirohydrochlorin. Precorrin 2 + NAD+ <=> Sirohydrochlorin + NADH + H+ (R03947, EC 1.3.1.76). Catalysed by precorrin-2 dehydrogenase: JL105_10230.
Step 3: Sirohydrochlorin => Cobalt-sirohydrochlorin. Sirohydrochlorin + Cobalt ion <=> Cobalt-sirohydrochlorin + 2 H+ (R05807, EC 4.99.1.3). Catalysed by sirohydrochlorin cobaltochelatase: JL105_07085.
Step 4: Cobalt-sirohydrochlorin => Cobalt-factor III. Cobalt-sirohydrochlorin + S-Adenosyl-L-methionine <=> Cobalt-factor III + S-Adenosyl-L-homocysteine (R05808, EC 2.1.1.151). Catalysed by precorrin-2/cobalt-factor-2 C20-methyltransferase: cobI (JL105_07040).
Step 5: Cobalt-factor III => Cobalt-precorrin 4. S-Adenosyl-L-methionine + Cobalt-factor III + Reduced acceptor <=> S-Adenosyl-L-homocysteine + Cobalt-precorrin 4 + Acceptor (R11580, EC 2.1.1.272). Catalysed by precorrin-3B C17-methyltransferase / cobalt-factor III methyltransferase: cobJ (JL105_07025).
Step 6: Cobalt-precorrin 4 => Cobalt-precorrin 5A. Cobalt-precorrin 4 + S-Adenosyl-L-methionine <=> Cobalt-precorrin 5A + S-Adenosyl-L-homocysteine (R05810, EC 2.1.1.271). Catalysed by precorrin-4/cobalt-precorrin-4 C11-methyltransferase: cobM (JL105_07035).
Step 7: Cobalt-precorrin 5A => Cobalt-precorrin 5B. Cobalt-precorrin 5A + H2O <=> Cobalt-precorrin 5B + Acetaldehyde (R07772, EC 3.7.1.12). Catalysed by cobalt-precorrin 5A hydrolase: cbiG (JL105_07030).
Step 8: Cobalt-precorrin 5B => Cobalt-precorrin 6. Cobalt-precorrin 5B + S-Adenosyl-L-methionine <=> Cobalt-precorrin 6 + S-Adenosyl-L-homocysteine (R07773, EC 2.1.1.195). Catalysed by cobalt-precorrin-5B (C1)-methyltransferase: cbiD (JL105_07055).
Step 9: Cobalt-precorrin 6 => Cobalt-dihydro-precorrin 6. Cobalt-precorrin 6 + NADH + H+ <=> Cobalt-dihydro-precorrin 6 + NAD+ (R05812, EC 1.3.1.106). Catalysed by precorrin-6A/cobalt-precorrin-6A reductase: cobK (JL105_07020).
Step 10: Cobalt-dihydro-precorrin 6 => Cobalt-precorrin 7. Cobalt-dihydro-precorrin 6 + S-Adenosyl-L-methionine <=> Cobalt-precorrin 7 + S-Adenosyl-L-homocysteine + CO2 (R07774, EC 2.1.1.196). Catalysed by cobalt-precorrin-6B (C15)-methyltransferase: cbiT (JL105_07045).
Step 11: Cobalt-precorrin 7 => Cobalt-precorrin 8. Cobalt-precorrin 7 + S-Adenosyl-L-methionine <=> Cobalt-precorrin 8 + S-Adenosyl-L-homocysteine (R07775, EC 2.1.1.289). Catalysed by cobalt-precorrin-7 (C5)-methyltransferase: cbiE (JL105_07050).
Step 12: Cobalt-precorrin 8 <=> Cobyrinate (R05814, EC 5.4.99.60). Catalysed by precorrin-8X/cobalt-precorrin-8 methylmutase: JL105_07060.
Step 13: Cobyrinate => Cob(II)yrinate a,c diamide. Cobyrinate + 2 L-Glutamine + 2 ATP + 2 H2O <=> Cob(II)yrinate a,c diamide + 2 L-Glutamate + 2 ADP + 2 Orthophosphate (R05815, EC 6.3.5.11). Catalysed by cobyrinic acid a,c-diamide synthase: JL105_07065.

Cobalamin biosynthesis, cobyrinate a,c-diamide => cobalamin (module M00122, complete in this genome):
Step 1: Cob(II)yrinate a,c diamide => Adenosyl cobyrinate a,c diamide. 2 ATP + 2 Cob(II)yrinate a,c diamide + [Reduced NADPH---hemoprotein reductase] <=> 2 Triphosphate + 2 Adenosyl cobyrinate a,c diamide + [Oxidized NADPH---hemoprotein reductase] (R12184, EC 2.5.1.17). Catalysed by cob(I)alamin adenosyltransferase: JL105_09990; cob(I)alamin adenosyltransferase: cobO (JL105_01625).
Step 2: Adenosyl cobyrinate a,c diamide => Adenosyl cobyrinate hexaamide. Adenosyl cobyrinate a,c diamide + 4 L-Glutamine + 4 ATP + 4 H2O <=> Adenosyl cobyrinate hexaamide + 4 L-Glutamate + 4 Orthophosphate + 4 ADP (R05225, EC 6.3.5.10). Catalysed by adenosylcobyric acid synthase: JL105_07080.
Step 3: Adenosyl cobyrinate hexaamide => Adenosyl cobinamide. ATP + Adenosyl cobyrinate hexaamide + (R)-1-Aminopropan-2-ol <=> ADP + Orthophosphate + Adenosyl cobinamide (R07302, EC 6.3.1.10). Catalysed by adenosylcobinamide-phosphate synthase: cobD (JL105_07075).
Step 4: Adenosyl cobinamide => Adenosyl cobinamide phosphate. Adenosyl cobinamide + ATP <=> Adenosyl cobinamide phosphate + ADP (R05221, EC 2.7.1.156). Catalysed by adenosylcobinamide kinase / adenosylcobinamide-phosphate guanylyltransferase: cobU (JL105_00320). Alternatively: Adenosyl cobinamide + GTP <=> Adenosyl cobinamide phosphate + GDP (R06558, EC 2.7.1.156). Catalysed by adenosylcobinamide kinase / adenosylcobinamide-phosphate guanylyltransferase: cobU.
* Alternative to steps 3-4: Adenosyl cobyrinate hexaamide => Adenosyl cobinamide phosphate. Adenosyl cobyrinate hexaamide + D-1-Aminopropan-2-ol O-phosphate + ATP <=> Adenosyl cobinamide phosphate + ADP + Orthophosphate (R06529, EC 6.3.1.10). Catalysed by adenosylcobinamide-phosphate synthase: cobD.
Step 5: Adenosyl cobinamide phosphate => Adenosine-GDP-cobinamide. Adenosyl cobinamide phosphate + GTP <=> Adenosine-GDP-cobinamide + Diphosphate (R05222, EC 2.7.7.62). Catalysed by adenosylcobinamide kinase / adenosylcobinamide-phosphate guanylyltransferase: cobU.
Step 6: New starting compound: Dimethylbenzimidazole => N1-(5-Phospho-alpha-D-ribosyl)-5,6-dimethylbenzimidazole. Nicotinate D-ribonucleotide + Dimethylbenzimidazole <=> Nicotinate + N1-(5-Phospho-alpha-D-ribosyl)-5,6-dimethylbenzimidazole + H+ (R04148, EC 2.4.2.21). Catalysed by nicotinate-nucleotide--dimethylbenzimidazole phosphoribosyltransferase: cobT (JL105_00315).
Step 7: N1-(5-Phospho-alpha-D-ribosyl)-5,6-dimethylbenzimidazole => alpha-Ribazole. N1-(5-Phospho-alpha-D-ribosyl)-5,6-dimethylbenzimidazole + H2O <=> alpha-Ribazole + Orthophosphate (R04594, EC 3.1.3.73). Catalysed by alpha-ribazole phosphatase: JL105_00330.
Step 8: Adenosine-GDP-cobinamide + alpha-Ribazole => Cobamide coenzyme. Cobamide coenzyme + GMP <=> Adenosine-GDP-cobinamide + alpha-Ribazole (R05223, EC 2.7.8.26). Catalysed by adenosylcobinamide-GDP ribazoletransferase: cobS (JL105_00325).

Coenzyme A biosynthesis, pantothenate => CoA (module M00120, complete in this genome):
Step 1: Pantothenate => D-4'-Phosphopantothenate. ATP + Pantothenate <=> ADP + D-4'-Phosphopantothenate (R03018, EC 2.7.1.33). Catalysed by type III pantothenate kinase: JL105_09800.
Step 2: D-4'-Phosphopantothenate => (R)-4'-Phosphopantothenoyl-L-cysteine. CTP + D-4'-Phosphopantothenate + L-Cysteine <=> CMP + Diphosphate + (R)-4'-Phosphopantothenoyl-L-cysteine (R04231, EC 6.3.2.5). Catalysed by phosphopantothenoylcysteine decarboxylase / phosphopantothenate---cysteine ligase: coaBC (JL105_05720).
Step 3: (R)-4'-Phosphopantothenoyl-L-cysteine => Pantetheine 4'-phosphate. (R)-4'-Phosphopantothenoyl-L-cysteine <=> Pantetheine 4'-phosphate + CO2 (R03269, EC 4.1.1.36). Catalysed by phosphopantothenoylcysteine decarboxylase / phosphopantothenate---cysteine ligase: coaBC.
Step 4: Pantetheine 4'-phosphate => Dephospho-CoA. ATP + Pantetheine 4'-phosphate <=> Diphosphate + Dephospho-CoA (R03035, EC 2.7.7.3). Catalysed by pantetheine-phosphate adenylyltransferase: coaD (JL105_05620).
Step 5: Dephospho-CoA => CoA. ATP + Dephospho-CoA <=> ADP + CoA (R00130, EC 2.7.1.24). Catalysed by dephospho-CoA kinase: JL105_03625.

C1-unit interconversion, prokaryotes (module M00140, complete in this genome):
Step 1: Tetrahydrofolate => 5,10-Methylenetetrahydrofolate. 5,10-Methylenetetrahydrofolate + Glycine + H2O <=> Tetrahydrofolate + L-Serine (R00945, EC 2.1.2.1). Catalysed by glycine hydroxymethyltransferase: JL105_05835.
Step 2: 5,10-Methylenetetrahydrofolate <=> 5,10-Methenyltetrahydrofolate. 5,10-Methylenetetrahydrofolate + NADP+ <=> 5,10-Methenyltetrahydrofolate + NADPH (R01220, EC 1.5.1.5). Catalysed by methylenetetrahydrofolate dehydrogenase (NADP+) / methenyltetrahydrofolate cyclohydrolase: JL105_04135.
Step 3: 5,10-Methenyltetrahydrofolate <=> 10-Formyltetrahydrofolate. 5,10-Methenyltetrahydrofolate + H2O <=> 10-Formyltetrahydrofolate + H+ (R01655, EC 3.5.4.9). Catalysed by methylenetetrahydrofolate dehydrogenase (NADP+) / methenyltetrahydrofolate cyclohydrolase: JL105_04135; methenyltetrahydrofolate cyclohydrolase: JL105_11300.
Step 4: 10-Formyltetrahydrofolate => Tetrahydrofolate. Tetrahydrofolate + Formate + ATP <=> ADP + Orthophosphate + 10-Formyltetrahydrofolate (R00943, EC 6.3.4.3). Catalysed by formate--tetrahydrofolate ligase: JL105_02165.

Riboflavin biosynthesis, plants and bacteria, GTP => riboflavin/FMN/FAD (module M00125, partly present):
Step 1: GTP => 2,5-Diamino-6-(5-phospho-D-ribosylamino)pyrimidin-4(3H)-one. GTP + 4 H2O <=> Formate + 2,5-Diamino-6-(5-phospho-D-ribosylamino)pyrimidin-4(3H)-one + 2 Orthophosphate (R00425, EC 3.5.4.25). Catalysed by 3,4-dihydroxy 2-butanone 4-phosphate synthase / GTP cyclohydrolase II: ribB (JL105_02545), JL105_01645.
Step 2: 2,5-Diamino-6-(5-phospho-D-ribosylamino)pyrimidin-4(3H)-one => 5-Amino-6-(5'-phosphoribosylamino)uracil. 2,5-Diamino-6-(5-phospho-D-ribosylamino)pyrimidin-4(3H)-one + H2O <=> 5-Amino-6-(5'-phosphoribosylamino)uracil + Ammonia (R03459, EC 3.5.4.26). Catalysed by diaminohydroxyphosphoribosylaminopyrimidine deaminase / 5-amino-6-(5-phosphoribosylamino)uracil reductase: ribD (JL105_01635).
Step 3: 5-Amino-6-(5'-phosphoribosylamino)uracil => 5-Amino-6-(5'-phospho-D-ribitylamino)uracil. 5-Amino-6-(5'-phospho-D-ribitylamino)uracil + NADP+ <=> 5-Amino-6-(5'-phosphoribosylamino)uracil + NADPH + H+ (R03458, EC 1.1.1.193). Catalysed by diaminohydroxyphosphoribosylaminopyrimidine deaminase / 5-amino-6-(5-phosphoribosylamino)uracil reductase: ribD.
Step 4: 5-Amino-6-(5'-phospho-D-ribitylamino)uracil => 5-Amino-6-(1-D-ribitylamino)uracil. Reaction R07280. No gene is listed for this step.
Step 5: New starting compound: D-Ribulose 5-phosphate => L-3,4-Dihydroxybutan-2-one 4-phosphate. D-Ribulose 5-phosphate <=> L-3,4-Dihydroxybutan-2-one 4-phosphate + Formate (R07281, EC 4.1.99.12). Catalysed by 3,4-dihydroxy 2-butanone 4-phosphate synthase: ribB; 3,4-dihydroxy 2-butanone 4-phosphate synthase / GTP cyclohydrolase II: ribB, JL105_01645.
Step 6: 5-Amino-6-(1-D-ribitylamino)uracil + L-3,4-Dihydroxybutan-2-one 4-phosphate => 6,7-Dimethyl-8-(D-ribityl)lumazine. 5-Amino-6-(1-D-ribitylamino)uracil + L-3,4-Dihydroxybutan-2-one 4-phosphate <=> 6,7-Dimethyl-8-(D-ribityl)lumazine + 2 H2O + Orthophosphate (R04457, EC 2.5.1.78). Catalysed by 6,7-dimethyl-8-ribityllumazine synthase: JL105_01650.
Step 7: 6,7-Dimethyl-8-(D-ribityl)lumazine => Riboflavin. 2 6,7-Dimethyl-8-(D-ribityl)lumazine <=> Riboflavin + 5-Amino-6-(1-D-ribitylamino)uracil (R00066, EC 2.5.1.9). Catalysed by riboflavin synthase: ribE (JL105_01640).
Step 8: Riboflavin => FMN. ATP + Riboflavin <=> ADP + FMN (R00549, EC 2.7.1.26). Catalysed by riboflavin kinase / FMN adenylyltransferase: JL105_05190.
Step 9: FMN => FAD. ATP + FMN <=> Diphosphate + FAD (R00161, EC 2.7.7.2). Catalysed by riboflavin kinase / FMN adenylyltransferase: JL105_05190.

Thiamine biosynthesis, prokaryotes, AIR (+ DXP/tyrosine) => TMP/TPP (module M00127, partly present):
Step 1: Sulfur-carrier protein => Adenylyl-[sulfur-carrier protein]. Sulfur-carrier protein + ATP <=> Adenylyl-[sulfur-carrier protein] + Diphosphate (R07459, EC 2.7.7.73). Catalysed by sulfur carrier protein ThiS adenylyltransferase: thiF (JL105_02565).
Step 2: Adenylyl-[sulfur-carrier protein] => Thiocarboxy-[sulfur-carrier protein]. [Enzyme]-S-sulfanylcysteine + Adenylyl-[sulfur-carrier protein] + Reduced acceptor <=> AMP + Thiocarboxy-[sulfur-carrier protein] + [Enzyme]-cysteine + Acceptor (R07461, EC 2.8.1.4). Catalysed by tRNA uracil 4-sulfurtransferase: thiI (JL105_03565).
Step 3: New starting compound: L-Tyrosine => Iminoglycine. L-Tyrosine + S-Adenosyl-L-methionine + Reduced acceptor <=> Iminoglycine + 4-Cresol + 5'-Deoxyadenosine + L-Methionine + Acceptor (R10246, EC 4.1.99.19). Catalysed by 2-iminoacetate synthase: hydG (JL105_01605), thiH (JL105_02555).
Step 4: 1-Deoxy-D-xylulose 5-phosphate + Iminoglycine + Thiocarboxy-[sulfur-carrier protein] => 2-[(2R,5Z)-2-Carboxy-4-methylthiazol-5(2H)-ylidene]ethyl phosphate. 1-Deoxy-D-xylulose 5-phosphate + Iminoglycine + Thiocarboxy-[sulfur-carrier protein] <=> 2-[(2R,5Z)-2-Carboxy-4-methylthiazol-5(2H)-ylidene]ethyl phosphate + Sulfur-carrier protein + 2 H2O (R10247, EC 2.8.1.10). Catalysed by thiazole synthase: JL105_02560.
Step 5: 2-[(2R,5Z)-2-Carboxy-4-methylthiazol-5(2H)-ylidene]ethyl phosphate => 2-(2-Carboxy-4-methylthiazol-5-yl)ethyl phosphate. Reaction R09977. No gene is listed for this step.
Step 6: New starting compound: Aminoimidazole ribotide => 4-Amino-2-methyl-5-(phosphooxymethyl)pyrimidine. Aminoimidazole ribotide + S-Adenosyl-L-methionine <=> 4-Amino-2-methyl-5-(phosphooxymethyl)pyrimidine + 5'-Deoxyadenosine + L-Methionine + Formate + CO (R03472, EC 4.1.99.17). Catalysed by phosphomethylpyrimidine synthase: thiC (JL105_07950).
Step 7: 4-Amino-2-methyl-5-(phosphooxymethyl)pyrimidine => 4-Amino-5-hydroxymethyl-2-methylpyrimidine diphosphate. ATP + 4-Amino-2-methyl-5-(phosphooxymethyl)pyrimidine <=> ADP + 4-Amino-5-hydroxymethyl-2-methylpyrimidine diphosphate (R04509, EC 2.7.4.7). Catalysed by hydroxymethylpyrimidine/phosphomethylpyrimidine kinase: thiD (JL105_02835).
Step 8: 4-Amino-5-hydroxymethyl-2-methylpyrimidine diphosphate + 2-(2-Carboxy-4-methylthiazol-5-yl)ethyl phosphate => Thiamin monophosphate. 4-Amino-5-hydroxymethyl-2-methylpyrimidine diphosphate + 2-(2-Carboxy-4-methylthiazol-5-yl)ethyl phosphate <=> Thiamin monophosphate + Diphosphate + CO2 (R10712, EC 2.5.1.3). Catalysed by thiamine-phosphate pyrophosphorylase: JL105_02825.
Step 9: Thiamin monophosphate => Thiamin diphosphate. Reaction R00617. No gene is listed for this step.

Siroheme biosynthesis, glutamyl-tRNA => siroheme (module M00846, partly present):
Step 1: L-Glutamyl-tRNA(Glu) => (S)-4-Amino-5-oxopentanoate. L-Glutamyl-tRNA(Glu) + NADPH + H+ <=> (S)-4-Amino-5-oxopentanoate + tRNA(Glu) + NADP+ (R04109, EC 1.2.1.70). Catalysed by glutamyl-tRNA reductase: JL105_10235.
Step 2: (S)-4-Amino-5-oxopentanoate => 5-Aminolevulinate. 5-Aminolevulinate <=> (S)-4-Amino-5-oxopentanoate (R02272, EC 5.4.3.8). Catalysed by glutamate-1-semialdehyde 2,1-aminomutase: hemL (JL105_10210).
Step 3: 5-Aminolevulinate => Porphobilinogen. 2 5-Aminolevulinate <=> Porphobilinogen + 2 H2O (R00036, EC 4.2.1.24). Catalysed by porphobilinogen synthase: hemB (JL105_10215).
Step 4: Porphobilinogen => Hydroxymethylbilane. 4 Porphobilinogen + H2O <=> Hydroxymethylbilane + 4 Ammonia (R00084, EC 2.5.1.61). Catalysed by hydroxymethylbilane synthase: hemC (JL105_10225).
Step 5: Hydroxymethylbilane => Uroporphyrinogen III. Hydroxymethylbilane <=> Uroporphyrinogen III + H2O (R03165, EC 4.2.1.75). Catalysed by uroporphyrinogen III methyltransferase / synthase: cobA.
Step 6: Uroporphyrinogen III => Precorrin 2. Reaction R03194 (cobA), as in step 1 of module M00924.
Step 7: Precorrin 2 => Sirohydrochlorin. Reaction R03947 (JL105_10230), as in step 2 of module M00924.
Step 8: Sirohydrochlorin => Siroheme. Reaction R02864. No gene is listed for this step.

Cobalamin biosynthesis, aerobic, uroporphyrinogen III => precorrin 2 => cobyrinate a,c-diamide (module M00925, partly present):
Step 1: Uroporphyrinogen III => Precorrin 2. Reaction R03194 (cobA), as in step 1 of module M00924.
Step 2: Precorrin 2 => Precorrin 3A. S-Adenosyl-L-methionine + Precorrin 2 <=> S-Adenosyl-L-homocysteine + Precorrin 3A + H+ (R03948, EC 2.1.1.130). Catalysed by precorrin-2/cobalt-factor-2 C20-methyltransferase: cobI.
Step 3: Precorrin 3A => Precorrin 3B. Reaction R05217. No gene is listed for this step.
Step 4: Precorrin 3B => Precorrin 4. S-Adenosyl-L-methionine + Precorrin 3B <=> S-Adenosyl-L-homocysteine + Precorrin 4 (R05180, EC 2.1.1.131). Catalysed by precorrin-3B C17-methyltransferase / cobalt-factor III methyltransferase: cobJ.
Step 5: Precorrin 4 => Precorrin 5. S-Adenosyl-L-methionine + Precorrin 4 <=> S-Adenosyl-L-homocysteine + Precorrin 5 (R05181, EC 2.1.1.133). Catalysed by precorrin-4/cobalt-precorrin-4 C11-methyltransferase: cobM.
Step 6: Precorrin 5 => Precorrin 6X. Reaction R05219. No gene is listed for this step.
Step 7: Precorrin 6X => Precorrin 6Y. Precorrin 6Y + NADP+ <=> Precorrin 6X + NADPH + H+ (R05150, EC 1.3.1.54). Catalysed by precorrin-6A/cobalt-precorrin-6A reductase: cobK.
Step 8: Precorrin 6Y => Precorrin 8X. Reaction R05149. No gene is listed for this step.
Step 9: Precorrin 8X <=> Hydrogenobyrinate (R05177, EC 5.4.99.61). Catalysed by precorrin-8X/cobalt-precorrin-8 methylmutase: JL105_07060.
Step 10: Hydrogenobyrinate => Hydrogenobyrinate a,c diamide. Hydrogenobyrinate + 2 L-Glutamine + 2 ATP + 2 H2O <=> Hydrogenobyrinate a,c diamide + 2 Orthophosphate + 2 L-Glutamate + 2 ADP (R05224, EC 6.3.5.9). Catalysed by cobyrinic acid a,c-diamide synthase: JL105_07065.
Step 11: Hydrogenobyrinate a,c diamide => Cob(II)yrinate a,c diamide. Reaction R05227. No gene is listed for this step.

De novo pyrimidine biosynthesis, glutamine (+ PRPP) => UMP (module M00051, partly present):
Step 1: L-Glutamine => Carbamoyl phosphate. 2 ATP + L-Glutamine + HCO3- + H2O <=> 2 ADP + Orthophosphate + L-Glutamate + Carbamoyl phosphate (R00575, EC 6.3.5.5). Catalysed by carbamoyl-phosphate synthase large subunit: JL105_08025.
Step 2: Carbamoyl phosphate => N-Carbamoyl-L-aspartate. Carbamoyl phosphate + L-Aspartate <=> Orthophosphate + N-Carbamoyl-L-aspartate (R01397, EC 2.1.3.2). Catalysed by aspartate carbamoyltransferase catalytic subunit: pyrB (JL105_03050); aspartate carbamoyltransferase regulatory subunit: JL105_03055.
Step 3: N-Carbamoyl-L-aspartate => (S)-Dihydroorotate. (S)-Dihydroorotate + H2O <=> N-Carbamoyl-L-aspartate (R01993, EC 3.5.2.3). Catalysed by dihydroorotase: JL105_03060.
Step 4: (S)-Dihydroorotate => Orotate. (S)-Dihydroorotate + NAD+ <=> Orotate + H+ + NADH (R01869, EC 1.3.1.14). Catalysed by dihydroorotate dehydrogenase electron transfer subunit: JL105_03070; dihydroorotate dehydrogenase (NAD+) catalytic subunit: JL105_03075.
Step 5: Orotate + 5-Phospho-alpha-D-ribose 1-diphosphate => Orotidine 5'-phosphate. Orotidine 5'-phosphate + Diphosphate <=> Orotate + 5-Phospho-alpha-D-ribose 1-diphosphate (R01870, EC 2.4.2.10). Catalysed by orotate phosphoribosyltransferase: JL105_03080.
Step 6: Orotidine 5'-phosphate => UMP. Orotidine 5'-phosphate <=> UMP + CO2 (R00965, EC 4.1.1.23). Catalysed by orotidine-5'-phosphate decarboxylase: pyrF (JL105_03065).

Pimeloyl-ACP biosynthesis, BioC-BioH pathway, malonyl-ACP => pimeloyl-ACP (module M00572, partly present):
Step 1: Malonyl-[acyl-carrier protein] => Malonyl-[acp] methyl ester. Reaction R09543. No gene is listed for this step.
Step 2: Malonyl-[acp] methyl ester => 3-Ketoglutaryl-[acp] methyl ester. Malonyl-[acp] methyl ester + Malonyl-[acyl-carrier protein] <=> 3-Ketoglutaryl-[acp] methyl ester + CO2 + Acyl-carrier protein (R10115, EC 2.3.1.179). Catalysed by 3-oxoacyl-[acyl-carrier-protein] synthase II: fabF (JL105_02975).
Step 3: 3-Ketoglutaryl-[acp] methyl ester => 3-Hydroxyglutaryl-[acp] methyl ester. 3-Ketoglutaryl-[acp] methyl ester + NADPH + H+ <=> 3-Hydroxyglutaryl-[acp] methyl ester + NADP+ (R10116, EC 1.1.1.100). Catalysed by 3-oxoacyl-[acyl-carrier protein] reductase: fabG (JL105_02965).
Step 4: 3-Hydroxyglutaryl-[acp] methyl ester => Enoylglutaryl-[acp] methyl ester. 3-Hydroxyglutaryl-[acp] methyl ester <=> Enoylglutaryl-[acp] methyl ester + H2O (R10117, EC 4.2.1.59). Catalysed by 3-hydroxyacyl-[acyl-carrier-protein] dehydratase: fabZ (JL105_02945).
Step 5: Enoylglutaryl-[acp] methyl ester => Glutaryl-[acp] methyl ester. Reaction R10118. No gene is listed for this step.
Step 6: Glutaryl-[acp] methyl ester => 3-Ketopimeloyl-[acp] methyl ester. Glutaryl-[acp] methyl ester + Malonyl-[acyl-carrier protein] <=> 3-Ketopimeloyl-[acp] methyl ester + CO2 + Acyl-carrier protein (R10119, EC 2.3.1.179). Catalysed by 3-oxoacyl-[acyl-carrier-protein] synthase II: fabF.
Step 7: 3-Ketopimeloyl-[acp] methyl ester => 3-Hydroxypimeloyl-[acp] methyl ester. 3-Ketopimeloyl-[acp] methyl ester + NADPH + H+ <=> 3-Hydroxypimeloyl-[acp] methyl ester + NADP+ (R10120, EC 1.1.1.100). Catalysed by 3-oxoacyl-[acyl-carrier protein] reductase: fabG.
Step 8: 3-Hydroxypimeloyl-[acp] methyl ester => Enoylpimeloyl-[acp] methyl ester. 3-Hydroxypimeloyl-[acp] methyl ester <=> Enoylpimeloyl-[acp] methyl ester + H2O (R10121, EC 4.2.1.59). Catalysed by 3-hydroxyacyl-[acyl-carrier-protein] dehydratase: fabZ.
Step 9: Enoylpimeloyl-[acp] methyl ester => Pimeloyl-[acyl-carrier protein] methyl ester. Reaction R10122. No gene is listed for this step.
Step 10: Pimeloyl-[acyl-carrier protein] methyl ester => Pimeloyl-[acyl-carrier protein]. Reaction R09725. No gene is listed for this step.

NAD biosynthesis, aspartate => quinolinate => NAD (module M00115, partly present):
Step 1: L-Aspartate => Iminoaspartate. Reaction R00481 or R07410 or R07407. No gene is listed for this step.
Step 2: Iminoaspartate => Quinolinate. Quinolinate + 2 H2O + Orthophosphate <=> Iminoaspartate + Glycerone phosphate (R04292, EC 2.5.1.72). Catalysed by quinolinate synthase: nadA (JL105_01685).
Step 3: Quinolinate => Nicotinate D-ribonucleotide. Nicotinate D-ribonucleotide + Diphosphate + CO2 <=> Quinolinate + 5-Phospho-alpha-D-ribose 1-diphosphate (R03348, EC 2.4.2.19). Catalysed by nicotinate-nucleotide pyrophosphorylase (carboxylating): nadC (JL105_01680).
Step 4: Nicotinate D-ribonucleotide => Deamino-NAD+. ATP + Nicotinate D-ribonucleotide <=> Diphosphate + Deamino-NAD+ (R03005, EC 2.7.7.18). Catalysed by nicotinate-nucleotide adenylyltransferase: JL105_03790.
Step 5: Deamino-NAD+ => NAD+. ATP + Deamino-NAD+ + Ammonia <=> AMP + Diphosphate + NAD+ (R00189, EC 6.3.1.5). Catalysed by NAD+ synthase: nadE (JL105_01595), nadE (JL105_04220).

Pyrimidine ribonucleotide biosynthesis, UMP => UDP/UTP,CDP/CTP (module M00052, partly present):
Step 1: UMP <=> UDP. ATP + UMP <=> ADP + UDP (R00158, EC 2.7.4.22). Catalysed by uridylate kinase: JL105_05260.
Step 2: UDP <=> UTP. Reaction R00156. No gene is listed for this step.
Step 3: UTP => CTP. ATP + UTP + Ammonia <=> ADP + Orthophosphate + CTP (R00571, EC 6.3.4.2). Catalysed by CTP synthase: JL105_08445. Alternatively: ATP + UTP + L-Glutamine + H2O <=> ADP + Orthophosphate + CTP + L-Glutamate (R00573, EC 6.3.4.2). Catalysed by CTP synthase: JL105_08445.
Step 4: CTP <=> CDP. Reaction R00570. No gene is listed for this step.

Pantothenate biosynthesis, valine/L-aspartate => pantothenate (module M00119, partly present):
Step 1: L-Valine <=> 3-Methyl-2-oxobutanoic acid. Reaction R01214. No gene is listed for this step.
Step 2: 3-Methyl-2-oxobutanoic acid => 2-Dehydropantoate. 5,10-Methylenetetrahydrofolate + 3-Methyl-2-oxobutanoic acid + H2O <=> Tetrahydrofolate + 2-Dehydropantoate (R01226, EC 2.1.2.11). Catalysed by 3-methyl-2-oxobutanoate hydroxymethyltransferase: panB (JL105_08170).
Step 3: 2-Dehydropantoate => (R)-Pantoate. Reaction R02472. No gene is listed for this step.
Step 4: New starting compound: L-Aspartate => beta-Alanine. L-Aspartate <=> beta-Alanine + CO2 (R00489, EC 4.1.1.11). Catalysed by aspartate 1-decarboxylase: JL105_08160.
Step 5: (R)-Pantoate + beta-Alanine => Pantothenate. ATP + (R)-Pantoate + beta-Alanine <=> AMP + Diphosphate + Pantothenate (R02473, EC 6.3.2.1). Catalysed by pantoate--beta-alanine ligase: JL105_08165.

Lipoic acid biosynthesis, plants and bacteria, octanoyl-ACP => dihydrolipoyl-E2/H (module M00881, partly present):
Step 1: Octanoyl-[acp] => [Lipoyl-carrier protein E2]-N6-octanoyl-L-lysine. Reaction R12427. No gene is listed for this step.
Step 2: [Lipoyl-carrier protein E2]-N6-octanoyl-L-lysine => Enzyme N6-(dihydrolipoyl)lysine. [Lipoyl-carrier protein E2]-N6-octanoyl-L-lysine + [Fe-S] cluster scaffold protein carrying a [4Fe-4S]2+ cluster + 2 S-Adenosyl-L-methionine + 2 Reduced [2Fe-2S] ferredoxin + 8 H+ <=> Enzyme N6-(dihydrolipoyl)lysine + [Fe-S] cluster scaffold protein + 2 Hydrogen sulfide + 4 Fe2+ + 2 L-Methionine + 2 5'-Deoxyadenosine + 2 Oxidized [2Fe-2S] ferredoxin (R12423, EC 2.8.1.8). Catalysed by lipoyl synthase: lipA (JL105_02530).
Step 3: From the substrate of step 1: Octanoyl-[acp] => [Glycine cleavage system H]-N6-octanoyl-L-lysine. Reaction R12428. No gene is listed for this step.
Step 4: [Glycine cleavage system H]-N6-octanoyl-L-lysine => Dihydrolipoylprotein. [Glycine cleavage system H]-N6-octanoyl-L-lysine + [Fe-S] cluster scaffold protein carrying a [4Fe-4S]2+ cluster + 2 S-Adenosyl-L-methionine + 2 Reduced [2Fe-2S] ferredoxin + 8 H+ <=> Dihydrolipoylprotein + [Fe-S] cluster scaffold protein + 2 Hydrogen sulfide + 4 Fe2+ + 2 L-Methionine + 2 5'-Deoxyadenosine + 2 Oxidized [2Fe-2S] ferredoxin (R12424, EC 2.8.1.8). Catalysed by lipoyl synthase: lipA.

Further reactions:
* L-Glutamate => L-Glutamyl-tRNA(Glu). tRNA(Glu) + L-Glutamate + ATP <=> L-Glutamyl-tRNA(Glu) + Diphosphate + AMP (R05578, EC 6.1.1.24). Catalysed by nondiscriminating glutamyl-tRNA synthetase: JL105_09625.
* D-Fructose 6-phosphate => D-Mannose 6-phosphate. D-Mannose 6-phosphate <=> D-Fructose 6-phosphate (R00772, EC 5.3.1.8). Catalysed by mannose-6-phosphate isomerase: manA (JL105_08810).
* 7,8-Dihydroneopterin => 6-(Hydroxymethyl)-7,8-dihydropterin. 7,8-Dihydroneopterin <=> Glycolaldehyde + 6-(Hydroxymethyl)-7,8-dihydropterin (R03504, EC 4.1.2.25). Catalysed by dihydroneopterin aldolase / 2-amino-4-hydroxy-6-hydroxymethyldihydropteridine diphosphokinase: folK (JL105_06565).
* 6-(Hydroxymethyl)-7,8-dihydropterin => Dihydropteroate. 6-(Hydroxymethyl)-7,8-dihydropterin + 4-Aminobenzoate <=> Dihydropteroate + H2O (R03066, EC 2.5.1.15). Catalysed by dihydropteroate synthase: folP (JL105_06570).
* 6-Hydroxymethyl-7,8-dihydropterin diphosphate => Dihydropteroate. 6-Hydroxymethyl-7,8-dihydropterin diphosphate + 4-Aminobenzoate <=> Diphosphate + Dihydropteroate (R03067, EC 2.5.1.15). Catalysed by dihydropteroate synthase: folP.
* Dihydropteroate => Dihydrofolate. ATP + Dihydropteroate + L-Glutamate <=> ADP + Orthophosphate + Dihydrofolate (R02237, EC 6.3.2.12, 6.3.2.17). Catalysed by dihydrofolate synthase / folylpolyglutamate synthase: JL105_03175.
* Thiamin monophosphate => Thiamine. Thiamin monophosphate + H2O <=> Thiamine + Orthophosphate (R02135, EC 3.1.3.1). Catalysed by alkaline phosphatase: JL105_10245.
* Thiamine => Thiamin diphosphate. ATP + Thiamine <=> AMP + Thiamin diphosphate (R00619, EC 2.7.6.2). Catalysed by thiamine pyrophosphokinase: JL105_05660.
* Dethiobiotin => Biotin. Dethiobiotin + Sulfur donor + 2 S-Adenosyl-L-methionine + 2 e- + 2 H+ <=> Biotin + 2 L-Methionine + 2 5'-Deoxyadenosine (R01078, EC 2.8.1.6). Catalysed by biotin synthase: hydE (JL105_01610).
* 3-Aminopropanal => beta-Alanine. 3-Aminopropanal + NAD+ + H2O <=> beta-Alanine + NADH + H+ (R00904, EC 1.2.1.3). Catalysed by aldehyde dehydrogenase (NAD+): JL105_10425.
* AMP => ADP. ATP + AMP <=> 2 ADP (R00127, EC 2.7.4.3). Catalysed by adenylate kinase: JL105_09405.
* D-Ribose 5-phosphate + D-Glyceraldehyde 3-phosphate + L-Glutamine => Pyridoxal phosphate. D-Ribose 5-phosphate + D-Glyceraldehyde 3-phosphate + L-Glutamine <=> Pyridoxal phosphate + L-Glutamate + 3 H2O + Orthophosphate (R10089, EC 4.3.3.6). Catalysed by pyridoxal 5'-phosphate synthase pdxS subunit: pdxS (JL105_07145).
* 7,8-Dihydroneopterin 3'-triphosphate => 7,8-Dihydroneopterin. 7,8-Dihydroneopterin 3'-triphosphate + 3 H2O <=> 7,8-Dihydroneopterin + 3 Orthophosphate (R04620, EC 3.1.3.1). Catalysed by alkaline phosphatase: JL105_10245.
* GTP => 7,8-Dihydroneopterin 3'-triphosphate. GTP + H2O <=> 7,8-Dihydroneopterin 3'-triphosphate + Formate (R00424, EC 3.5.4.16). Catalysed by GTP cyclohydrolase IB: JL105_06575.
* 7,8-Dihydroneopterin 3'-triphosphate => 6-Pyruvoyltetrahydropterin. 7,8-Dihydroneopterin 3'-triphosphate <=> 6-Pyruvoyltetrahydropterin + Triphosphate (R04286, EC 4.2.3.12). Catalysed by 6-pyruvoyltetrahydropterin/6-carboxytetrahydropterin synthase: queD (JL105_06580).
* 4-Methyl-5-(2-phosphooxyethyl)thiazole + 4-Amino-5-hydroxymethyl-2-methylpyrimidine diphosphate => Thiamin monophosphate. 4-Amino-5-hydroxymethyl-2-methylpyrimidine diphosphate + 4-Methyl-5-(2-phosphooxyethyl)thiazole <=> Diphosphate + Thiamin monophosphate (R03223, EC 2.5.1.3). Catalysed by thiamine-phosphate pyrophosphorylase: JL105_02825.
* NAD+ => NADP+. ATP + NAD+ <=> ADP + NADP+ (R00104, EC 2.7.1.23). Catalysed by NAD+ kinase: JL105_06220.
* 6-Hydroxymethyl-7,8-dihydropterin diphosphate => N-[(7,8-Dihydropterin-6-yl)methyl]-4-(beta-D-ribofuranosyl)aniline 5'-phosphate. 6-Hydroxymethyl-7,8-dihydropterin diphosphate + 4-(beta-D-Ribofuranosyl)aniline 5'-phosphate <=> N-[(7,8-Dihydropterin-6-yl)methyl]-4-(beta-D-ribofuranosyl)aniline 5'-phosphate + Diphosphate (R10339, EC 2.5.1.105). Catalysed by 7,8-dihydropterin-6-yl-methyl-4-(beta-D-ribofuranosyl)aminobenzene 5'-phosphate synthase: JL105_07400.
* Tetrahydrofolate <=> THF-L-glutamate. ATP + Tetrahydrofolate + L-Glutamate <=> ADP + Orthophosphate + THF-L-glutamate (R00942, EC 6.3.2.17). Catalysed by dihydrofolate synthase / folylpolyglutamate synthase: JL105_03175.
* 4-Amino-5-hydroxymethyl-2-methylpyrimidine => 4-Amino-2-methyl-5-(phosphooxymethyl)pyrimidine. ATP + 4-Amino-5-hydroxymethyl-2-methylpyrimidine <=> ADP + 4-Amino-2-methyl-5-(phosphooxymethyl)pyrimidine (R03471, EC 2.7.1.49). Catalysed by hydroxymethylpyrimidine/phosphomethylpyrimidine kinase: thiD.
* 5-(2-Hydroxyethyl)-4-methylthiazole => 4-Methyl-5-(2-phosphooxyethyl)thiazole. ATP + 5-(2-Hydroxyethyl)-4-methylthiazole <=> ADP + 4-Methyl-5-(2-phosphooxyethyl)thiazole (R04448, EC 2.7.1.50). Catalysed by hydroxyethylthiazole kinase: thiM (JL105_02820).
* Enzyme N6-(dihydrolipoyl)lysine <=> Enzyme N6-(lipoyl)lysine. Enzyme N6-(dihydrolipoyl)lysine + NAD+ <=> Enzyme N6-(lipoyl)lysine + NADH + H+ (R07618, EC 1.8.1.4). Catalysed by dihydrolipoyl dehydrogenase: lpdA (JL105_09305).
* L-Methionine => S-Adenosyl-L-methionine. Orthophosphate + Diphosphate + S-Adenosyl-L-methionine <=> ATP + L-Methionine + H2O (R00177, EC 2.5.1.6). Catalysed by S-adenosylmethionine synthetase: JL105_08150.
* Nicotinamide => Nicotinate. Nicotinamide + H2O <=> Nicotinate + Ammonia (R01268, EC 3.5.1.19). Catalysed by nicotinamidase/pyrazinamidase: JL105_02585.
* Nicotinate => Nicotinate D-ribonucleotide. Nicotinate D-ribonucleotide + Diphosphate + ADP + Orthophosphate <=> Nicotinate + 5-Phospho-alpha-D-ribose 1-diphosphate + ATP + H2O + H+ (R01724, EC 6.3.4.21). Catalysed by nicotinate phosphoribosyltransferase: JL105_00345.
* Cob(I)alamin => Cobamide coenzyme. ATP + Cob(I)alamin <=> Triphosphate + Cobamide coenzyme (R01492, EC 2.5.1.17). Catalysed by cob(I)alamin adenosyltransferase: JL105_09990; cob(I)alamin adenosyltransferase: cobO.
* L-Cysteine => [Enzyme]-S-sulfanylcysteine. [Enzyme]-cysteine + L-Cysteine <=> [Enzyme]-S-sulfanylcysteine + L-Alanine (R07460, EC 2.8.1.7). Catalysed by cysteine desulfurase: JL105_03560, nifS (JL105_04450).
* Octanoic acid => [Lipoyl-carrier protein E2]-N6-octanoyl-L-lysine. ATP + Octanoic acid + Lipoyl-carrier protein E2 <=> [Lipoyl-carrier protein E2]-N6-octanoyl-L-lysine + AMP + Diphosphate (R12429, EC 6.3.1.20). Catalysed by lipoate---protein ligase: JL105_02535, JL105_09740.
* THF-polyglutamate <=> THF-polyglutamate. ATP + THF-polyglutamate(n) + L-Glutamate <=> ADP + Orthophosphate + THF-polyglutamate(n+1) (R04241, EC 6.3.2.17). Catalysed by dihydrofolate synthase / folylpolyglutamate synthase: JL105_03175.

Modules complete in this genome:
* C1-unit interconversion, prokaryotes (M00140)
* Coenzyme A biosynthesis, pantothenate => CoA (M00120)
* Cobalamin biosynthesis, cobyrinate a,c-diamide => cobalamin (M00122)
* Cobalamin biosynthesis, anaerobic, uroporphyrinogen III => sirohydrochlorin => cobyrinate a,c-diamide (M00924)
